humanGEM (SysBioChalmers/EnzymeConstrained_humanModels): Drug metabolism (part 3 of 4)
Organism: Homo sapiens
573 reactions and 62 genes.

278. 6HSMVitr
   6'-beta-hydroxy simvastatin lactone [endoplasmic reticulum] <-> 6'-beta-hydroxy simvastatin lactone [cytosol]

279. conversion of 6-beta-hydroxy simvastatin lactone to acid form (6HSMVACIDhep), EC 3.1.1.2
   H2O + 6'-beta-hydroxy simvastatin lactone -> H+ + 6'-beta-hydroxy simvastatin acid  (cytosol)
   Genes: PON3
   Evidence: PMID 1976071, 9321523

280. efflux of 6-beta-hydroxy simvastatin acid into bile (6HSMVACIDteb)
   ATP [cytosol] + H2O [cytosol] + 6'-beta-hydroxy simvastatin acid [cytosol] -> ADP [cytosol] + H+ [cytosol] + Pi [cytosol] + 6'-beta-hydroxy simvastatin acid [extracellular]
   Evidence: PMID 19482594, 16321621, 15497697

281. oxidation of simvastatin to 6-exomethylene lactone form (6MSMVhep), EC 1.14.13.-, 1.14.14.1
   H+ + NADPH + O2 + simvastatin lactone form -> 2 H2O + NADP+ + 6'-exomethylene-simvastatin-lactone form  (endoplasmic reticulum)
   Genes: CYP2D6 or CYP3A5 or CYP2C8 or CYP3A4 or ENSG00000272532 or ENSG00000275211 or ENSG00000280905 or ENSG00000282966 or ENSG00000283284
   Evidence: PMID 9321523, 9804052, 1976071, 1971563, 15998357, 9217719, 16388406

282. oxidation of 6-exomethylene simvastatin to 6-beta-hydroxy carboxy simvastatin lactone form (6CSMVhep), EC 1.14.13.-, 1.14.14.1
   NADPH + 2 O2 + 6'-exomethylene-simvastatin-lactone form -> H2O2 + NADP+ + 6'-beta-carboxy-simvastatin-lactone form  (endoplasmic reticulum)
   Genes: CYP2D6 or CYP3A5 or CYP2C8 or CYP3A4 or ENSG00000272532 or ENSG00000275211 or ENSG00000280905 or ENSG00000282966 or ENSG00000283284
   Evidence: PMID 9321523, 9804052, 1976071, 1971563, 15998357, 9217719, 16388406

283. 6CSMVitr
   6'-beta-carboxy-simvastatin-lactone form [cytosol] <-> 6'-beta-carboxy-simvastatin-lactone form [endoplasmic reticulum]

284. oxidation of 6-exomethylene simvastatin to 6-beta-hydroxy methyl simvastatin (6HMSMVhep), EC 1.14.13.-, 1.14.14.1
   H+ + H2O + NADPH + O2 + 6'-exomethylene-simvastatin-lactone form -> H2O2 + NADP+ + 6'-beta-hydroxy-methyl-simvastatin-lactone form  (endoplasmic reticulum)
   Genes: CYP2D6 or CYP3A5 or CYP2C8 or CYP3A4 or ENSG00000272532 or ENSG00000275211 or ENSG00000280905 or ENSG00000282966 or ENSG00000283284
   Evidence: PMID 9321523, 9804052, 1976071, 1971563, 15998357, 9217719, 16388406

285. 6HMSMVitr
   6'-beta-hydroxy-methyl-simvastatin-lactone form [cytosol] <-> 6'-beta-hydroxy-methyl-simvastatin-lactone form [endoplasmic reticulum]

286. SMVACIDitr
   simvastatin dihydroxy acid form [cytosol] <-> simvastatin dihydroxy acid form [endoplasmic reticulum]

287. glucuronidation of the open acid form of simvastatin (SMVGLUChep), EC 2.4.1.17
   UDP-glucuronate + simvastatin dihydroxy acid form -> UDP + simvastatin-acyl-glucuronide  (endoplasmic reticulum)
   Genes: UGT1A1 or UGT1A3
   Evidence: PMID 11950779

288. beta-glucuronidation of simvastatin-acyl-glucuronide to simvastatin dihydroxy acid form (SMVACIDhep), EC 3.2.1.31
   H2O + simvastatin-acyl-glucuronide -> glucuronate + H+ + simvastatin dihydroxy acid form  (endoplasmic reticulum)
   Genes: GUSB
   Evidence: PMID 11950779

289. spontaneous conversion of glucuronide to lactone form of simvastatin (SMVGLUCLAChep)
   simvastatin-acyl-glucuronide -> glucuronate + simvastatin lactone form  (endoplasmic reticulum)
   Evidence: PMID 11950779

290. efflux of rosuvastatin by BCRP from the enterocytes into lumen (RSVATPtu)
   ATP [cytosol] + H2O [cytosol] + rosuvastatin [cytosol] -> ADP [cytosol] + H+ [cytosol] + Pi [cytosol] + rosuvastatin [extracellular]
   Genes: ABCG2
   Evidence: PMID 23140240

291. exit of rosuvastatin into hepatic vein (RSVtev)
   rosuvastatin [cytosol] <-> rosuvastatin [extracellular]
   Evidence: PMID 11256847, 14693307

292. RSVitr
   rosuvastatin [cytosol] <-> rosuvastatin [endoplasmic reticulum]

293. demethylation of rosuvastatin in hepatocytes (NDERSVhc), EC 1.14.13.-
   H+ + NADPH + O2 + 2 SAH + rosuvastatin -> H2O2 + NADP+ + 2 SAM + N-desmethyl-rosuvastatin  (endoplasmic reticulum)
   Genes: CYP2C9 or CYP2C19
   Evidence: PMID 14693307, 11256847, 22108655

294. NDERSVitr
   N-desmethyl-rosuvastatin [cytosol] <-> N-desmethyl-rosuvastatin [endoplasmic reticulum]

295. glucuronidation of rosuvastatin in hepatocytes (RSVGLUChc)
   2 UDP-glucuronate + rosuvastatin -> 2 UDP + rosuvastatin-glucuronide  (endoplasmic reticulum)
   Evidence: PMID 14693307, 11256847, 22108655

296. spontaneous conversion to rosuvastatin-5S-lactone in hepatocytes (RSVLAChv)
   rosuvastatin-glucuronide -> 2 glucuronate + rosuvastatin-5S-lactone  (endoplasmic reticulum)
   Evidence: PMID 14693307, 11256847, 22108655, 11950779, 15801541

297. RSVLACitr
   rosuvastatin-5S-lactone [cytosol] <-> rosuvastatin-5S-lactone [endoplasmic reticulum]

298. beta-glucuronidase of rosuvastatin-glucuronide in hepatocytes (RSVhc)
   2 H2O + rosuvastatin-glucuronide -> 2 glucuronate + 2 H+ + rosuvastatin  (endoplasmic reticulum)
   Evidence: PMID 14693307, 11256847, 22108655, 11950779, 15801541

299. isomerization of pravastatin to 3-alpha-iso-pravastatin in hepatocytes (3ISPVShc)
   pravastatin -> 3-alpha-iso-pravastatin  (cytosol)
   Evidence: PMID 9929499, 1680649, 11192473, 9804052

300. isomerization of pravastatin to 6-epi-pravastatin in hepatocytes (6EPVShc)
   pravastatin -> 6-epipravastatin  (cytosol)
   Evidence: PMID 9929499, 1680649, 11192473, 9804052

301. pravastatin efflux into lumen for excretion into feces (PVSATPtu)
   ATP [cytosol] + H2O [cytosol] + pravastatin [cytosol] -> ADP [cytosol] + H+ [cytosol] + Pi [cytosol] + pravastatin [extracellular]
   Genes: ABCC2 or ABCG2
   Evidence: PMID 17177112

302. uptake of pravastatin by enterocytes via proton coupled mechanism (PVSHtu)
   H+ [extracellular] + pravastatin [extracellular] <-> H+ [cytosol] + pravastatin [cytosol]
   Evidence: PMID 11192473, 1680649

303. pravastatin exit into portal blood (PVStep)
   pravastatin [cytosol] <-> pravastatin [extracellular]
   Evidence: PMID 11192473

304. PVSitr
   pravastatin [cytosol] <-> pravastatin [endoplasmic reticulum]

305. conversion of pravastatin to 3-alpha-5-beta-dihydroxy pravastatin in entercoytes (35DHPVShc), EC 1.14.13.-
   H+ + 2 NADPH + 2 O2 + pravastatin -> 2 H2O + 2 NADP+ + 3'-alpha,5'beta-dihydroxy-pravastatin / 3'-alpha5'beta6'beta-trihydroxy pravastatin  (endoplasmic reticulum)
   Genes: CYP3A4
   Evidence: PMID 9929499, 1680649, 9804052, 11192473

306. oxidation of pravastatin to 3-hydroxy pravastatin in hepatocytes (3HPVShc), EC 1.14.13.-, 1.14.13.30
   H+ + NADPH + O2 + pravastatin -> H2O + NADP+ + 3'-S-hydroxy-pravastatin  (endoplasmic reticulum)
   Genes: CYP3A4 or CYP4F2 or CYP4F3
   Evidence: PMID 9929499, 1680649, 9804052, 11192473

307. oxidation of pravastatin to desacyl pravastatin in hepatocytes (DSPVShc), EC 1.14.13.-
   6 H+ + NADPH + 5 SAH + pravastatin -> 2 H2O + NADP+ + 5 SAM + desacyl dehydro-pravastatin  (endoplasmic reticulum)
   Genes: CYP3A4
   Evidence: PMID 9929499, 1680649, 9804052, 11192474

308. DSPVSitr
   desacyl dehydro-pravastatin [endoplasmic reticulum] <-> desacyl dehydro-pravastatin [cytosol]

309. efflux of desacyl dehydro-pravastatin into bile (DSPVSteb)
   ATP [cytosol] + H2O [cytosol] + desacyl dehydro-pravastatin [cytosol] -> ADP [cytosol] + H+ [cytosol] + Pi [cytosol] + desacyl dehydro-pravastatin [extracellular]
   Genes: ABCC2 or ABCB11 or ABCG2 or ENSG00000276582
   Evidence: PMID 16714062, 17177112

310. exit of desacyl dehydro-pravastatin into hepatic vein (DSPVStev)
   desacyl dehydro-pravastatin [cytosol] <-> desacyl dehydro-pravastatin [extracellular]
   Evidence: PMID 1680649, 11192473, 9804052, 16714062, 18563955

311. glucuronidation of pravastatin in hepatocytes (PVSGLUChc)
   UDP-glucuronate + pravastatin -> H+ + UDP + pravastatin glucuronide  (endoplasmic reticulum)
   Evidence: PMID 1680649, 11950779

312. PVSGLUCitr
   pravastatin glucuronide [endoplasmic reticulum] <-> pravastatin glucuronide [cytosol]

313. efflux of pravastatin glucuronide into bile (PVSGLUCteb)
   ATP [cytosol] + H2O [cytosol] + pravastatin glucuronide [cytosol] -> ADP [cytosol] + H+ [cytosol] + Pi [cytosol] + pravastatin glucuronide [extracellular]
   Genes: ABCC2 or ABCB11 or ABCG2 or ENSG00000276582
   Evidence: PMID 16714062, 17177112

314. exit of pravastatin glucuronide into hepatic vein (PVSGLUCtev)
   pravastatin glucuronide [cytosol] <-> pravastatin glucuronide [extracellular]
   Evidence: PMID 1680649, 11192473, 9804052, 16714062, 18563955

315. formation of triol metabolite of pravastatin in hepatocytes (TRIPVShc), EC 1.14.13.-
   2 H+ + 2 NADPH + 2 O2 + pravastatin -> H2O2 + 2 NADP+ + triol metabolite of pravastatin  (endoplasmic reticulum)
   Genes: CYP3A4
   Evidence: PMID 9929499, 1680649, 9804052, 11192474

316. oxidation of triol metabolite to 3-keto-5,6,-dihydroxy-pravastatin in hepatocytes (56DHPVShc), EC 1.14.13.-
   H+ + NADPH + O2 + triol metabolite of pravastatin -> 2 H2O + NADP+ + 3-keto-5,6,-dihydroxy-pravastatin  (endoplasmic reticulum)
   Genes: CYP3A4
   Evidence: PMID 9929499, 1680649, 9804052, 11192474

317. 56DHPVSitr
   3-keto-5,6,-dihydroxy-pravastatin [endoplasmic reticulum] <-> 3-keto-5,6,-dihydroxy-pravastatin [cytosol]

318. efflux of 3-keto-5,6,-dihydroxy-pravastatin into bile (56DHPVSteb)
   ATP [cytosol] + H2O [cytosol] + 3-keto-5,6,-dihydroxy-pravastatin [cytosol] -> ADP [cytosol] + H+ [cytosol] + Pi [cytosol] + 3-keto-5,6,-dihydroxy-pravastatin [extracellular]
   Genes: ABCC2 or ABCB11 or ABCG2 or ENSG00000276582
   Evidence: PMID 16714062, 17177112

319. exit of 3-keto-5,6,-dihydroxy-pravastatin into hepatic vein (56DHPVStev)
   3-keto-5,6,-dihydroxy-pravastatin [cytosol] <-> 3-keto-5,6,-dihydroxy-pravastatin [extracellular]
   Evidence: PMID 1680649, 11192473, 9804052, 16714062, 18563955

320. TRIPVSitr
   triol metabolite of pravastatin [endoplasmic reticulum] <-> triol metabolite of pravastatin [cytosol]

321. efflux of triol metabolite of pravastatin into bile (TRIPVSteb)
   ATP [cytosol] + H2O [cytosol] + triol metabolite of pravastatin [cytosol] -> ADP [cytosol] + H+ [cytosol] + Pi [cytosol] + triol metabolite of pravastatin [extracellular]
   Genes: ABCC2 or ABCB11 or ABCG2 or ENSG00000276582
   Evidence: PMID 16714062, 17177112

322. exit of triol metabolite of pravastatin into hepatic vein (TRIPVStev)
   triol metabolite of pravastatin [cytosol] <-> triol metabolite of pravastatin [extracellular]
   Evidence: PMID 1680649, 11192473, 9804052, 16714062, 18563955

323. efflux of pitavastatin by BCRP from the enterocytes into lumen (PTVSTATPtu)
   ATP [cytosol] + H2O [cytosol] + pitavastatin [cytosol] -> ADP [cytosol] + H+ [cytosol] + Pi [cytosol] + pitavastatin [extracellular]
   Genes: ABCG2
   Evidence: PMID 23140240

324. efflux of pitavastatin from enterocytes into portal blood (PTVSTtep)
   pitavastatin [cytosol] <-> pitavastatin [extracellular]
   Evidence: PMID 17721009, 17657716, 17086094

325. PTVSTitr
   pitavastatin [cytosol] <-> pitavastatin [endoplasmic reticulum]

326. glucuronidation of pitavastatin in hepatocytes (PTVSTGLUChc), EC 2.4.1.17
   2 UDP-glucuronate + pitavastatin -> 2 UDP + pitavastatin-glucuronide  (endoplasmic reticulum)
   Genes: UGT1A6 or UGT2B7 or UGT1A1 or UGT1A3 or UGT1A4
   Evidence: PMID 12519692, 15801541, 11950779

327. spontaneous conversion of glucuronide to lactone form of pitavastatin in hepatocytes (PTVSTLAChc)
   pitavastatin-glucuronide -> 2 glucuronate + pitavastatin-lactone  (endoplasmic reticulum)
   Evidence: PMID 12519692, 15801541, 11950779

328. hydrolysis of latone to free acid form of pitavastatin in hepatocytes (PTVSThc), EC 3.1.1.2
   2 H2O + pitavastatin-lactone -> 2 H+ + pitavastatin  (endoplasmic reticulum)
   Genes: PON3
   Evidence: PMID 12519692, 15801541, 11950779

329. oxidation of pitavastatin to pitavastatin-M13 in hepatocytes (PTVSTM13hr), EC 1.14.13.-, 1.14.14.1
   H+ + NADPH + 2 O2 + pitavastatin -> H2O2 + NADP+ + pitavastatin-M13  (endoplasmic reticulum)
   Genes: CYP2C9 or CYP2C8
   Evidence: PMID 12519692, 10077432

330. PTVSTM13itr
   pitavastatin-M13 [endoplasmic reticulum] <-> pitavastatin-M13 [cytosol]

331. PTVSTM13te
   pitavastatin-M13 [cytosol] <-> pitavastatin-M13 [extracellular]

332. oxidation of pitavastatin to pitavastatin-M3 in hepatocytes (PTVSTM3hc), EC 1.14.13.-
   O2 + pitavastatin -> 2 H2O + pitavastatin-M3  (endoplasmic reticulum)
   Genes: CYP3A4
   Evidence: PMID 12519692, 10077432

333. PTVSTM3itr
   pitavastatin-M3 [cytosol] <-> pitavastatin-M3 [endoplasmic reticulum]

334. PTVSTLACitr
   pitavastatin-lactone [endoplasmic reticulum] <-> pitavastatin-lactone [cytosol]

335. exit of pravastatin-lactone into hepatic vein (PTVSTLACtev)
   pitavastatin-lactone [cytosol] <-> pitavastatin-lactone [extracellular]
   Evidence: PMID 12519692, 22356292

336. uptake of torasemide into hepatocytes via OAT1 (TMDOATthc)
   AKG [cytosol] + Na+ [extracellular] + Torasemide [extracellular] <-> AKG [extracellular] + Na+ [cytosol] + Torasemide [cytosol]
   Genes: SLC22A6
   Evidence: PMID 15039295, 16934049, 15592327, 10919840

337. uptake of torasemide into enterocytes via diffusion (TMDtd)
   Torasemide [extracellular] <-> Torasemide [cytosol]

338. TMDitr
   Torasemide [cytosol] <-> Torasemide [endoplasmic reticulum]

339. tolyl methylhydroxylation of torasemide in hepatocytes (TMDM1hr), EC 1.14.13.-
   H+ + NADPH + O2 + Torasemide -> H2O + NADP+ + Torasemide-M1  (endoplasmic reticulum)
   Genes: CYP2C9
   Evidence: PMID 7891318, 9474471, 15592327, 16969365, 19442083

340. oxidation of torasemide-M1 to M5 in hepatocytes (TMDM5hr), EC 1.14.13.-
   O2 + Torasemide-M1 -> H+ + H2O + Torasemide-M5  (endoplasmic reticulum)
   Genes: CYP2C9
   Evidence: PMID 7891318, 9474471, 15592327, 16969365, 19442083

341. TMDM5itr
   Torasemide-M5 [cytosol] <-> Torasemide-M5 [endoplasmic reticulum]

342. TMDM1itr
   Torasemide-M1 [endoplasmic reticulum] <-> Torasemide-M1 [cytosol]

343. hydroxylation of torasemide to torasemide-M3 in hepatocytes (TMDM3hr)
   H+ + NADPH + O2 + Torasemide -> H2O + NADP+ + Torasemide-M3  (endoplasmic reticulum)
   Evidence: PMID 7891318, 9474471, 15592327, 16969365, 19442083

344. TMDM3itr
   Torasemide-M3 [cytosol] <-> Torasemide-M3 [endoplasmic reticulum]

345. efflux of Losartan-N1-glucuronide into hepatic vein (LSTN1GLUCtev)
   Losartan-N1-glucuronide [cytosol] <-> Losartan-N1-glucuronide [extracellular]
   Evidence: PMID 9918907, 16029066, 9518174, 1352222

346. efflux of Losartan-M1 into hepatic vein (LSTNM1tev)
   Losartan-M1 [cytosol] <-> Losartan-M1 [extracellular]
   Evidence: PMID 9918907, 16029066, 9518174, 1352222

347. efflux of Losartan-M2 into hepatic vein (LSTNM2tev)
   Losartan-M2 [cytosol] <-> Losartan-M2 [extracellular]
   Evidence: PMID 9918907, 16029066, 9518174, 1352222

348. efflux of Losartan-M4 (glucuronide derivative) into hepatic vein (LSTNM4tev)
   Losartan-M4 (glucuronide derivative) [cytosol] <-> Losartan-M4 (glucuronide derivative) [extracellular]
   Evidence: PMID 9918907, 16029066, 9518174, 1352222

349. efflux of Losartan-M5 into hepatic vein (LSTNM5tev)
   Losartan-M5 [cytosol] <-> Losartan-M5 [extracellular]
   Evidence: PMID 9918907, 16029066, 9518174, 1352222

350. efflux of N-desmethyl-rosuvastatin into bile (NDERSVteb)
   ATP [cytosol] + H2O [cytosol] + N-desmethyl-rosuvastatin [cytosol] -> ADP [cytosol] + H+ [cytosol] + Pi [cytosol] + N-desmethyl-rosuvastatin [extracellular]
   Genes: ABCG2

351. uptake of nifedipine into enterocytes (NFDtd)
   Nifedipine [extracellular] <-> Nifedipine [cytosol]

352. oxidation of nifepine to nitropyridine metabolite in hepatocytes (NFDOXDhc)
   NADP+ + Nifedipine -> H+ + NADPH + Nitropyridine metabolite of nifedipine  (cytosol)
   Evidence: PMID 3203042, 12814972, 3609112

353. exit of nitropyridine metabolite of nifedipine into portal vein (NFDNPYtep)
   Nitropyridine metabolite of nifedipine [cytosol] <-> Nitropyridine metabolite of nifedipine [extracellular]
   Evidence: PMID 3203042

354. NFDNPYitr
   Nitropyridine metabolite of nifedipine [cytosol] <-> Nitropyridine metabolite of nifedipine [endoplasmic reticulum]

355. demethylation of nitropyridine metabolite of nifedipine in hepatocytes (NFDDMEThr)
   SAH + Nitropyridine metabolite of nifedipine -> SAM + acid metabolite of nifedipine  (endoplasmic reticulum)
   Evidence: PMID 3203042, 12814972, 3609112

356. oxidation of acid metabolite of nifedipine in hepatocytes (NFDACOXDhc), EC 1.14.13.-, 1.14.14.1
   H+ + NADPH + O2 + acid metabolite of nifedipine -> H2O + NADP+ + hydroxy metabolite of nifedipine  (endoplasmic reticulum)
   Genes: CYP3A5 or CYP3A4
   Evidence: PMID 3203042, 12814972, 3609112

357. NFDOHitr
   hydroxy metabolite of nifedipine [endoplasmic reticulum] <-> hydroxy metabolite of nifedipine [cytosol]

358. lactonization of hydroxy metabolite of nifedipine in hepatocytes (NFDLAChc)
   H+ + hydroxy metabolite of nifedipine <-> H2O + lactone form of nifedipine  (cytosol)
   Evidence: PMID 3203042, 12814972, 3609112

359. exit of lactone form of nifedipine into portal vein (NFDLACtep)
   lactone form of nifedipine [cytosol] <-> lactone form of nifedipine [extracellular]
   Evidence: PMID 3203042

360. exit of hydroxy metabolite of nifedipine into portal vein (NFDOHtep)
   hydroxy metabolite of nifedipine [cytosol] <-> hydroxy metabolite of nifedipine [extracellular]
   Evidence: PMID 3203042

361. NFDACitr
   acid metabolite of nifedipine [endoplasmic reticulum] <-> acid metabolite of nifedipine [cytosol]

362. exit of acid metabolite of nifedipine into portal vein (NFDACtep)
   acid metabolite of nifedipine [cytosol] <-> acid metabolite of nifedipine [extracellular]
   Evidence: PMID 3203042

363. efflux of pitavastatin-M3 into bile (PTVSTM3eb)
   ATP [cytosol] + H2O [cytosol] + pitavastatin-M3 [cytosol] -> ADP [cytosol] + H+ [cytosol] + Pi [cytosol] + pitavastatin-M3 [extracellular]
   Genes: ABCG2

364. efflux of rosuvastatin-5S-lactone into bile (RSVLACteb)
   ATP [cytosol] + H2O [cytosol] + rosuvastatin-5S-lactone [cytosol] -> ADP [cytosol] + H+ [cytosol] + Pi [cytosol] + rosuvastatin-5S-lactone [extracellular]
   Genes: ABCG2

365. conversion of lactone to open acid form of rosuvastatin (RSVSPONhc), EC 3.1.1.81
   2 H2O + rosuvastatin-5S-lactone -> 2 H+ + rosuvastatin  (cytosol)
   Genes: PON3
   Evidence: PMID 14693307, 11256847, 22108655, 11950779, 15801541

366. efflux of thiomethyl-sulphoxide-acetaminophen-glucuronide into hepatic vein (TSACGLUCtev)
   ATP [cytosol] + H2O [cytosol] + thiomethyl-sulphoxide-acetaminophen-glucuronide [cytosol] -> ADP [cytosol] + H+ [cytosol] + Pi [cytosol] + thiomethyl-sulphoxide-acetaminophen-glucuronide [extracellular]
   Evidence: PMID 1026559, 11215692

367. 3OHACMPitr
   3-hydroxy-acetaminophen [cytosol] <-> 3-hydroxy-acetaminophen [endoplasmic reticulum]

368. AM1ACCSitr
   AM1Ac (cyclosporine) [cytosol] <-> AM1Ac (cyclosporine) [endoplasmic reticulum]

369. AM1CGLCitr
   AM1c-glucuronide (cyclosporine) [cytosol] <-> AM1c-glucuronide (cyclosporine) [endoplasmic reticulum]

370. EPOXTACitr
   31-O-Desmethyl,19-Hydroxy,37, 39-Epoxy-tacrolimus [cytosol] <-> 31-O-Desmethyl,19-Hydroxy,37, 39-Epoxy-tacrolimus [endoplasmic reticulum]

371. FVSTETitr
   des-isopropyl-dihydro-fluvastatin-tetranor [cytosol] <-> des-isopropyl-dihydro-fluvastatin-tetranor [endoplasmic reticulum]

372. glucuronidation of des-isopropyl-dihydro-fluvastatin-tetranor (FVSTETGLUhc)
   UDP-glucuronate + des-isopropyl-dihydro-fluvastatin-tetranor -> H+ + UDP + des-isopropyl-dihydro-fluvastatin-tetranor-glucuronide  (endoplasmic reticulum)
   Evidence: PMID 8104114

373. FVSTETGLUitr
   des-isopropyl-dihydro-fluvastatin-tetranor-glucuronide [cytosol] <-> des-isopropyl-dihydro-fluvastatin-tetranor-glucuronide [endoplasmic reticulum]

374. GTACMPitr
   glucuronide-thiomethyl-acetaminophen conjugate [cytosol] <-> glucuronide-thiomethyl-acetaminophen conjugate [endoplasmic reticulum]

375. TSACMGLUCitr
   thiomethyl-sulphoxide-acetaminophen-glucuronide [cytosol] <-> thiomethyl-sulphoxide-acetaminophen-glucuronide [endoplasmic reticulum]

376. H2O2itr
   H2O2 [endoplasmic reticulum] <-> H2O2 [cytosol]

377. UDPRIBc
   H2O + NAD+ + UDP-glucuronate -> CO2 + NADH + udp-ribose  (cytosol)

378. PAPSitr
   PAPS [endoplasmic reticulum] <-> PAPS [cytosol]

379. sulphation of acetaminophen in hepatocytes (ACMPShc), EC 2.8.2.1
   PAPS + acetaminophen/paracetamol -> H+ + PAP + sulphate-conjugate-acetaminophen  (cytosol)
   Genes: SULT1A1
   Evidence: PMID 2088871, 11535246, 9194521, 11215692

380. efflux of acetaminophen-sulphate into hepatic vein (SULPACMPtev)
   ATP [cytosol] + H2O [cytosol] + sulphate-conjugate-acetaminophen [cytosol] -> ADP [cytosol] + H+ [cytosol] + Pi [cytosol] + sulphate-conjugate-acetaminophen [extracellular]
   Genes: ABCC3 or ABCC4
   Evidence: PMID 17640958

381. conjugation of cyclosporine with sulphate for excretion in hepatocytes (CSASULPhc)
   PAPS + cyclosporine -> H+ + PAP + cyclosporine-sulphate  (cytosol)
   Evidence: PMID 8361996

382. efflux of cyclosporine-sulphate into bile (CSASULPteb)
   ATP [cytosol] + H2O [cytosol] + cyclosporine-sulphate [cytosol] -> ADP [cytosol] + H+ [cytosol] + Pi [cytosol] + cyclosporine-sulphate [extracellular]
   Evidence: PMID 8361996, 8595701, 3276417, 1788988

383. efflux of cyclosporine-sulphate into hepatic vein (CSASULPtev)
   cyclosporine-sulphate [cytosol] <-> cyclosporine-sulphate [extracellular]
   Evidence: PMID 8361996, 8595701, 3276417, 1788988

384. sulphation of thiomethyl-acetaminophen conjugate in hepatocytes (STACMPhc)
   PAPS + thiomethyl-conjugate-acetaminophen -> H+ + PAP + sulphate-conjugate of thiomethyl-acetaminophen  (cytosol)
   Evidence: PMID 1026559

385. efflux of sulphate-thiomethyl-acetaminophen conjugate into hepatic vein (STACMPtev)
   ATP [cytosol] + H2O [cytosol] + sulphate-conjugate of thiomethyl-acetaminophen [cytosol] -> ADP [cytosol] + H+ [cytosol] + Pi [cytosol] + sulphate-conjugate of thiomethyl-acetaminophen [extracellular]
   Evidence: PMID 1026559, 11215692

386. sulphation of thiomethyl-sulphoxide-conjugate of acetaminophen in hepatocytes (TSACMSULhc)
   PAPS + thiomethyl-sulphoxide-conjugate-acetaminophen -> H+ + PAP + thiomethyl-sulphoxide-acetaminophen-sulphate  (cytosol)
   Evidence: PMID 1026559

387. efflux of thiomethyl-sulphoxide-acetaminophen-sulphate into hepatic vein (TSACMSULtev)
   ATP [cytosol] + H2O [cytosol] + thiomethyl-sulphoxide-acetaminophen-sulphate [cytosol] -> ADP [cytosol] + H+ [cytosol] + Pi [cytosol] + thiomethyl-sulphoxide-acetaminophen-sulphate [extracellular]
   Evidence: PMID 1026559, 11215692

388. oxidation of tacrolimus in hepatocytes (12HTACRhr), EC 1.14.13.-, 1.14.14.1
   H+ + NADPH + O2 + Tacrolimus -> H2O + NADP+ + 12-HT or M-VI, 12-hydroxy tacrolimus  (endoplasmic reticulum)
   Genes: CYP3A5 or CYP3A4
   Evidence: PMID 16501005, 12190331, 7536652, 1382896, 17965516

389. 12HTACRitr
   12-HT or M-VI, 12-hydroxy tacrolimus [endoplasmic reticulum] <-> 12-HT or M-VI, 12-hydroxy tacrolimus [cytosol]

390. efflux of 12-hydroxy tacrolimus into intestinal lumen by ABC transporter (12HTACRtu)
   ATP [cytosol] + H2O [cytosol] + 12-HT or M-VI, 12-hydroxy tacrolimus [cytosol] -> ADP [cytosol] + H+ [cytosol] + Pi [cytosol] + 12-HT or M-VI, 12-hydroxy tacrolimus [extracellular]
   Evidence: PMID 12190331

391. exit of 12-hydroxy tacrolimus into portal blood (12HTACRtep)
   12-HT or M-VI, 12-hydroxy tacrolimus [cytosol] <-> 12-HT or M-VI, 12-hydroxy tacrolimus [extracellular]
   Evidence: PMID 12676880, 8732283

392. demethylation of 13-O-desmethyl-tacrolimus to 13,31-O-Didesmethyl-tacrolimus in hepatocytes (1331TAALThr)
   H+ + SAH + 13-O-desmethyl tacrolimus, 13-DMT or M-I -> SAM + 13,31-O-Didesmethyl-tacrolimus  (endoplasmic reticulum)
   Evidence: PMID 12190331, 7536652, 17965516

393. 13HTACRitr
   13,31-O-Didesmethyl-tacrolimus [endoplasmic reticulum] <-> 13,31-O-Didesmethyl-tacrolimus [cytosol]

394. efflux of 13,31-O-Didesmethyl-tacrolimus into bile (1331TACRteb)
   ATP [cytosol] + H2O [cytosol] + 13,31-O-Didesmethyl-tacrolimus [cytosol] -> ADP [cytosol] + H+ [cytosol] + Pi [cytosol] + 13,31-O-Didesmethyl-tacrolimus [extracellular]
   Evidence: PMID 10348790, 17965516, 12190331, 7534100

395. exit of 13,31-O-Didesmethyl-tacrolimus into hepatic vein (1331TACRtev)
   13,31-O-Didesmethyl-tacrolimus [cytosol] -> 13,31-O-Didesmethyl-tacrolimus [extracellular]
   Evidence: PMID 10348790, 17965516, 12190331, 7534100

396. demethylation of 31-O-desmethyl-tacrolimus to 13,31-O-Didesmethyl-tacrolimus in hepatocytes (1331TACRhr)
   H+ + SAH + 31-DMT or M-II, 31-O-desmethyl tacrolimus -> SAM + 13,31-O-Didesmethyl-tacrolimus  (endoplasmic reticulum)
   Evidence: PMID 12190331, 7536652, 17965516

397. demthylation of tacrolimus to 13-O-desmethyl tacrolimus in hepatocytes (13DMThr)
   H+ + SAH + Tacrolimus -> SAM + 13-O-desmethyl tacrolimus, 13-DMT or M-I  (endoplasmic reticulum)
   Evidence: PMID 16501005, 12190331, 7536652, 1382896

398. demthylation of 13-O-desmethyl tacrolimus to 13,15-O-didesmethyl tacrolimus in hepatocytes (1513DTACRhr)
   H+ + SAH + 13-O-desmethyl tacrolimus, 13-DMT or M-I -> SAM + 13,15-O-didesmethyl tacrolimus  (endoplasmic reticulum)
   Evidence: PMID 16501005, 12190331, 7536652, 1382896

399. 1513TACRitr
   13,15-O-didesmethyl tacrolimus [endoplasmic reticulum] <-> 13,15-O-didesmethyl tacrolimus [cytosol]

400. efflux of 13,15-O-didesmethyl tacrolimus into intestinal lumen by ABC transporter (1513TACRtu)
   ATP [cytosol] + H2O [cytosol] + 13,15-O-didesmethyl tacrolimus [cytosol] -> ADP [cytosol] + H+ [cytosol] + Pi [cytosol] + 13,15-O-didesmethyl tacrolimus [extracellular]
   Evidence: PMID 12190331

401. exit of 13,15-O-didesmethyl tacrolimus into portal blood (1513TACRtep)
   13,15-O-didesmethyl tacrolimus [cytosol] <-> 13,15-O-didesmethyl tacrolimus [extracellular]
   Evidence: PMID 12676880, 8732283

402. 13DMTitr
   13-O-desmethyl tacrolimus, 13-DMT or M-I [endoplasmic reticulum] <-> 13-O-desmethyl tacrolimus, 13-DMT or M-I [cytosol]

403. efflux of 13-O-desmethyl tacrolimus into intestinal lumen by ABC transporter (13DMTtu)
   ATP [cytosol] + H2O [cytosol] + 13-O-desmethyl tacrolimus, 13-DMT or M-I [cytosol] -> ADP [cytosol] + H+ [cytosol] + Pi [cytosol] + 13-O-desmethyl tacrolimus, 13-DMT or M-I [extracellular]
   Evidence: PMID 12190331

404. exit of 13-O-desmethyl tacrolimus into portal blood (13DMTtep)
   13-O-desmethyl tacrolimus, 13-DMT or M-I [cytosol] <-> 13-O-desmethyl tacrolimus, 13-DMT or M-I [extracellular]
   Evidence: PMID 12676880, 8732283

405. oxidation of 4-OH-midazolam to 1,4-Dihydroxy-midazolam in hepatocytes (14HMDZALThr), EC 1.14.13.-, 1.14.14.1
   H+ + NADPH + O2 + 4-OH-midazolam -> H2O + NADP+ + 1,4-Dihydroxy-midazolam  (endoplasmic reticulum)
   Genes: CYP3A5 or CYP3A4
   Evidence: PMID 8689807, 3196361, 8185679, 18256203, 17635335

406. 14HMDZitr
   1,4-Dihydroxy-midazolam [endoplasmic reticulum] <-> 1,4-Dihydroxy-midazolam [cytosol]

407. efflux of 1,4-Dihydroxy-midazolam into hepatic vein (14MDZtev)
   1,4-Dihydroxy-midazolam [cytosol] <-> 1,4-Dihydroxy-midazolam [extracellular]
   Evidence: PMID 18256203, 7199324

408. oxidation of 1-OH-midazolam to 1,4-Dihydroxy-midazolam in hepatocytes (14HMDZhr), EC 1.14.13.-, 1.14.14.1
   H+ + NADPH + O2 + 1'-OH-midazolam -> H2O + NADP+ + 1,4-Dihydroxy-midazolam  (endoplasmic reticulum)
   Genes: CYP3A5 or CYP3A4
   Evidence: PMID 8689807, 3196361, 8185679, 18256203, 17635335

409. demthylation of 15-O-desmethyl tacrolimus to 13,15-O-didesmethyl tacrolimus in hepatocytes (1513DTALThr)
   H+ + SAH + 15-DMT or M-III, 15-O-desmethyl tacrolimus -> SAM + 13,15-O-didesmethyl tacrolimus  (endoplasmic reticulum)
   Evidence: PMID 12190331, 7536652, 17965516

410. demethylation of 15-O-desmethyl tacrolimus to 15, 31-O-Didesmethyl-tacrolimus in hepatocytes (1531TACRhr)
   H+ + SAH + 15-DMT or M-III, 15-O-desmethyl tacrolimus -> SAM + 15, 31-O-Didesmethyl-tacrolimus  (endoplasmic reticulum)
   Evidence: PMID 12190331, 7536652, 17965516

411. 1531TACRitr
   15, 31-O-Didesmethyl-tacrolimus [endoplasmic reticulum] <-> 15, 31-O-Didesmethyl-tacrolimus [cytosol]

412. efflux of 15, 31-O-Didesmethyl-tacrolimus into bile (1531TACRteb)
   ATP [cytosol] + H2O [cytosol] + 15, 31-O-Didesmethyl-tacrolimus [cytosol] -> ADP [cytosol] + H+ [cytosol] + Pi [cytosol] + 15, 31-O-Didesmethyl-tacrolimus [extracellular]
   Evidence: PMID 10348790, 17965516, 12190331, 7534100

413. exit of 15, 31-O-Didesmethyl-tacrolimus into hepatic vein (1531TACRtev)
   15, 31-O-Didesmethyl-tacrolimus [cytosol] -> 15, 31-O-Didesmethyl-tacrolimus [extracellular]
   Evidence: PMID 10348790, 17965516, 12190331, 7534100

414. demethylation of 31-O-desmethyl tacrolimus to 15, 31-O-Didesmethyl-tacrolimus in hepatocytes (1531TALThr)
   H+ + SAH + 31-DMT or M-II, 31-O-desmethyl tacrolimus -> SAM + 15, 31-O-Didesmethyl-tacrolimus  (endoplasmic reticulum)
   Evidence: PMID 12190331, 7536652, 17965516

415. demethylation of tacrolimus to 15-O-desmethyl tacrolimus in hepatocytes (15DMThr)
   H+ + SAH + Tacrolimus -> SAM + 15-DMT or M-III, 15-O-desmethyl tacrolimus  (endoplasmic reticulum)
   Evidence: PMID 16501005, 12190331, 7536652, 1382896

416. 15DMTitr
   15-DMT or M-III, 15-O-desmethyl tacrolimus [endoplasmic reticulum] <-> 15-DMT or M-III, 15-O-desmethyl tacrolimus [cytosol]

417. efflux of 15-O-desmethyl tacrolimus into intestinal lumen by ABC transporter (15DMTtu)
   ATP [cytosol] + H2O [cytosol] + 15-DMT or M-III, 15-O-desmethyl tacrolimus [cytosol] -> ADP [cytosol] + H+ [cytosol] + Pi [cytosol] + 15-DMT or M-III, 15-O-desmethyl tacrolimus [extracellular]
   Evidence: PMID 12190331

418. exit of 15-O-desmethyl tacrolimus into portal blood (15DMTtep)
   15-DMT or M-III, 15-O-desmethyl tacrolimus [cytosol] <-> 15-DMT or M-III, 15-O-desmethyl tacrolimus [extracellular]
   Evidence: PMID 12676880, 8732283

419. glucuronidation of 1-OH-midazolam in enterocytes (1HMDGLUChr)
   UDP-glucuronate + 1'-OH-midazolam -> H+ + UDP + 1'-OH-midazolam-glucuronide  (endoplasmic reticulum)
   Genes: UGT2B4 or UGT2B7 or UGT1A4
   Evidence: PMID 17998299

420. oxidation of midazolam to 1-OH-midazolam in hepatocytes (1OHMDZhr), EC 1.14.13.-, 1.14.14.1
   H+ + NADPH + O2 + Midazolam -> H2O + NADP+ + 1'-OH-midazolam  (endoplasmic reticulum)
   Genes: CYP3A5 or CYP3A4
   Evidence: PMID 8689807, 3196361, 8185679, 18256203, 17635335

421. 1OHMDZitr
   1'-OH-midazolam [endoplasmic reticulum] <-> 1'-OH-midazolam [cytosol]

422. efflux of 1-OH-midazolam into portal blood (1OHMDZtep)
   1'-OH-midazolam [cytosol] <-> 1'-OH-midazolam [extracellular]
   Evidence: PMID 17498391

423. demethylation of tacrolimus to 31-O-desmethyl tacrolimus in hepatocytes (31DMThr)
   H+ + SAH + Tacrolimus -> SAM + 31-DMT or M-II, 31-O-desmethyl tacrolimus  (endoplasmic reticulum)
   Evidence: PMID 16501005, 12190331, 7536652, 1382896